One subsystem of bin67.mdl (vicru93/Community-scale-metabolic-modelling-in-AD), a genome-scale metabolic model of an organism or community that the file does not name: 5 reactions.
The model file names no subsystems; reactions are grouped by the subsystem or pathway that their identifiers have in BiGG, VMH, KEGG or MetaCyc, so a group may be only a fragment of its pathway.

1. O-Succinylbenzoyl-CoA 1,4-dihydroxy-2-naphthoate-lyase, EC 4.1.3.36
   Succinylbenzoyl-CoA => CoA + 1-4-Dihydroxy-2-naphthoate  (cytosol)
   Rhea 15528; KEGG R04150; MetaNetX MNXR142018, MNXR102012

2. 2-octaprenyl-6-methoxyphenol hydroxylase (anaerobic)
   2-Octaprenyl-6-methoxyphenol + 3 H2O + 2 ATP + NAD => 2-Octaprenyl-6-methoxy-1,4-benzoquinol + NADH + 2 ADP + 2 Phosphate + 3 H+  (cytosol)
   MetaNetX MNXR138672

3. 2C-methyl-D-erythritol 2,4 cyclodiphosphate dehydratase
   2-C-methyl-D-erythritol2-4-cyclodiphosphate + NADH + H+ => 1-Hydroxy-2-methyl-2-butenyl 4-diphosphate + H2O + NAD  (cytosol)
   MetaNetX MNXR101448

4. protoporphyrinogen oxidase (anaerobic), EC 1.3.3.4
   ProtoporphyrinogenIX + 3 Fumarate => Protoporphyrin + 3 Succinate  (cytosol)
   MetaNetX MNXR103130

5. 2-Octaprenyl-3-methyl-6-methoxy-1,4-benzoquinol hydroxylase (anaerobic)
   2-Octaprenyl3-methyl-6-methoxy- 1,4-benzoquinol + 3 H2O + 2 ATP + NAD => NADH + 2 ADP + 2 Phosphate + 3 H+ + 2-Octaprenyl-3-methyl-5-hydroxy-6-methoxy-1,4-benzoquinol  (cytosol)
   MetaNetX MNXR138670

Subsystem: Cofactor and Prosthetic Group Biosynthesis